filtered-Reactions.tbl (DriesClose/Validation-PaRMMoSaHN): mevalonate pathway II (archaea)
Organism: an organism or community that the file does not name
8 reactions and 6 genes.

- 2 Acetyl-CoA <=> CoA + Acetoacetyl-CoA in the cytosol. Acetyl-CoA:acetyl-CoA C-acetyltransferase (EC 2.3.1.16, 2.3.1.9), encoded by KDHFCO_04870 or KDHFCO_10185.
- H2O + Acetyl-CoA + Acetoacetyl-CoA => H+ + CoA + HMG-CoA in the cytosol. acetyl-CoA:acetoacetyl-CoA C-acetyltransferase (thioester-hydrolysing, carboxymethyl-forming) (EC 2.3.3.10, 4.1.3.5), encoded by KDHFCO_04865.
- 2 H+ + 2 NADPH + HMG-CoA => 2 NADP + CoA + Mevalonic acid in the cytosol. (R)-Mevalonate:NADP+ oxidoreductase (CoA acylating) (EC 1.1.1.34), encoded by KDHFCO_04875.
- ATP + Mevalonic acid => H+ + ADP + 5-phosphomevalonate in the cytosol. ATP:(R)-mevalonate 5-phosphotransferase (EC 2.7.1.36), encoded by KDHFCO_02220.
- Acetyl-CoA + Butyryl-CoA <=> CoA + 3-Oxohexanoyl-CoA in the cytosol. butanoyl-CoA:acetyl-CoA C-butanoyltransferase (EC 2.3.1.9, 2.3.1.16), encoded by KDHFCO_04870 or KDHFCO_10185.
- Isopentenyl phosphate <=> DMAP in the cytosol. Isopentenyl phosphate isomerase (EC 5.3.3.2), encoded by KDHFCO_02235.
- H+ + ATP + Isopentenyl phosphate <=> ADP + Isopentenyldiphosphate in the cytosol. isopentenyl phosphate kinase (EC 2.7.4.26), no gene assigned.
- Isopentenyldiphosphate <=> DMAPP in the cytosol. Isopentenyl-diphosphate delta3-delta2-isomerase (EC 5.3.3.2), encoded by KDHFCO_02235.